AGORA2 Streptococcus thermophilus CNRZ1066: CoA synthesis
Organism: Streptococcus thermophilus CNRZ1066
10 reactions and 9 genes.

1. 2 dehydropantoate formaldehyde lyase 3 methyl 2 oxobutanoate forming (2DHPL)
   2-Dehydropantoate <=> 3-methyl-2-oxobutanoate + formaldehyde  (cytosol)
   Genes: STR_RS00270

2. acyl-carrier protein synthase (ACPS1), EC 2.7.8.7
   apoprotein + CoA => acyl carrier protein + H+ + adenosine 3,5-bismonophosphate(4-)  (cytosol)
   Genes: STR_RS08090

3. 2-dehydropantoate 2-reductase (DPR), EC 1.1.1.169
   2-Dehydropantoate + H+ + NADPH => NADP+ + (R)-Pantoate  (cytosol)
   Genes: 299768.6.94.peg

4. Pantothenate Kinase (PNTK), EC 2.7.1.33
   ATP + (R)-Pantothenate => D-4-Phosphopantothenate + ADP + H+  (cytosol)
   Genes: 299768.6.815_7.peg

5. Phosphopantothenate-Cysteine Ligase (PPNCL3), EC 6.3.2.-, 6.3.2.5
   D-4-Phosphopantothenate + ATP + L-cysteine => N-((R)-4-Phosphopantothenoyl)-L-cysteine + AMP + H+ + Diphosphate  (cytosol)
   Genes: STR_RS04005

6. Phosphopantothenoylcysteine Decarboxylase (PPCDC), EC 4.1.1.36
   N-((R)-4-Phosphopantothenoyl)-L-cysteine + H+ => CO2 + Pantetheine 4-phosphate  (cytosol)
   Genes: 299768.6.805.peg

7. Phosphopantetheine Adenylyltransferase (Ec 2.7.7.3) (PTPAT)
   ATP + H+ + Pantetheine 4-phosphate => Dephospho-CoA + Diphosphate  (cytosol)
   Genes: 299768.6.1635_15.peg

8. Dephospho Coenzyme A Kinase (DPCOAK), EC 2.7.1.24
   ATP + Dephospho-CoA => ADP + CoA + H+  (cytosol)
   Genes: 299768.6.630_12.peg

9. ATP:Pantothenate 4-Phosphotransferase (r0578), EC 2.7.1.33
   ATP + pantetheine <=> ADP + H+ + Pantetheine 4-phosphate  (cytosol)
   Genes: 299768.6.815_7.peg

10. (R)-4-Phosphopantothenate:L-Cysteine Ligase Ec:6.3.2.5 (r0671)
   D-4-Phosphopantothenate + CTP + L-cysteine => N-((R)-4-Phosphopantothenoyl)-L-cysteine + CMP + H+ + Diphosphate  (cytosol)
   Genes: 299768.6.806.peg

Genes: STR_RS00270, STR_RS08090, 299768.6.630_12.peg, 299768.6.94.peg, 299768.6.815_7.peg, 299768.6.805.peg, STR_RS04005, 299768.6.1635_15.peg, 299768.6.806.peg